A KEGG organism pathway
Organism: Staphylococcus aureus subsp. aureus ST228/10497 (MRSA) (Prokaryotes > Bacteria > Bacilli > Staphylococcus)
The steps and any description are KEGG's general ones. This genome's genes are matched to them by orthology.

[Reactions]
7-Methyl-3-oxo-6-octenoyl-CoA => 5-Methylhex-4-enoyl-CoA. 7-Methyl-3-oxo-6-octenoyl-CoA + CoA <=> 5-Methylhex-4-enoyl-CoA + Acetyl-CoA (R08091, EC 2.3.1.16). Catalysed by acetyl-CoA acyltransferase: SAI2T2_1001760.
5-Methyl-3-oxo-4-hexenoyl-CoA => 3-Methylcrotonyl-CoA. 5-Methyl-3-oxo-4-hexenoyl-CoA + CoA <=> 3-Methylcrotonyl-CoA + Acetyl-CoA (R08095, EC 2.3.1.16). Catalysed by acetyl-CoA acyltransferase: SAI2T2_1001760.

The pathway described above: Pinene, camphor and geraniol degradation - Staphylococcus aureus subsp. aureus ST228/10497 (MRSA)
KEGG pathway sauj00907
Class: Metabolism > Metabolism of terpenoids and polyketides
